A KEGG organism pathway
Organism: Burkholderia sp. CCGE1003 (Prokaryotes > Bacteria > Betaproteobacteria > Burkholderia) (part 4 of 10)
Genes are placed on KEGG's reference pathway by orthology. The organism may not use every step.

Reaction sequence 42:
3. Precursor Z <=> Molybdopterin. Precursor Z + 2 Thiocarboxy-[sulfur-carrier protein] <=> Molybdopterin + 2 Sulfur-carrier protein (R09395, EC 2.8.1.12). Catalysed by molybdopterin synthase catalytic subunit: BC1003_1524.
4. Molybdopterin <=> Adenylated molybdopterin. ATP + Molybdopterin <=> Diphosphate + Adenylated molybdopterin (R09726, EC 2.7.7.75). Catalysed by molybdopterin adenylyltransferase: BC1003_2565.
5. Adenylated molybdopterin <=> Molybdoenzyme molybdenum cofactor. Adenylated molybdopterin + Molybdate <=> Molybdoenzyme molybdenum cofactor + AMP + H2O (R09735, EC 2.10.1.1). Catalysed by molybdopterin molybdotransferase: BC1003_1522, BC1003_2533.

Reaction sequence 43:
1. IMP <=> N6-(1,2-Dicarboxyethyl)-AMP. GTP + IMP + L-Aspartate <=> GDP + Orthophosphate + N6-(1,2-Dicarboxyethyl)-AMP (R01135, EC 6.3.4.4). Catalysed by adenylosuccinate synthase: BC1003_1215.
2. N6-(1,2-Dicarboxyethyl)-AMP <=> AMP. N6-(1,2-Dicarboxyethyl)-AMP <=> Fumarate + AMP (R01083, EC 4.3.2.2). Catalysed by adenylosuccinate lyase: BC1003_2946.
3. AMP <=> ADP. ATP + AMP <=> 2 ADP (R00127, EC 2.7.4.3). Catalysed by adenylate kinase: BC1003_2785.
4. ADP <=> ATP. ATP + NDP <=> ADP + Nucleoside triphosphate (R00331, EC 2.7.4.6). Catalysed by nucleoside-diphosphate kinase: BC1003_1201.

Reaction sequence 44:
1. D-Ribulose 5-phosphate <=> D-Arabinose 5-phosphate. D-Arabinose 5-phosphate <=> D-Ribulose 5-phosphate (R01530, EC 5.3.1.13). Catalysed by arabinose-5-phosphate isomerase: BC1003_0327.
2. D-Arabinose 5-phosphate <=> 3-Deoxy-D-manno-octulosonate 8-phosphate. 3-Deoxy-D-manno-octulosonate 8-phosphate + Orthophosphate <=> Phosphoenolpyruvate + D-Arabinose 5-phosphate + H2O (R03254, EC 2.5.1.55). Catalysed by 2-dehydro-3-deoxyphosphooctonate aldolase (KDO 8-P synthase): BC1003_1184.
3. 3-Deoxy-D-manno-octulosonate 8-phosphate <=> 3-Deoxy-D-manno-octulosonate. 3-Deoxy-D-manno-octulosonate 8-phosphate + H2O <=> 3-Deoxy-D-manno-octulosonate + Orthophosphate (R03350, EC 3.1.3.45). Catalysed by 3-deoxy-D-manno-octulosonate 8-phosphate phosphatase (KDO 8-P phosphatase): BC1003_0326.
4. 3-Deoxy-D-manno-octulosonate <=> CMP-3-deoxy-D-manno-octulosonate. CTP + 3-Deoxy-D-manno-octulosonate <=> Diphosphate + CMP-3-deoxy-D-manno-octulosonate (R03351, EC 2.7.7.38). Catalysed by 3-deoxy-manno-octulosonate cytidylyltransferase (CMP-KDO synthetase): BC1003_2784.

Reaction sequence 45:
1. beta-D-Glucose 6-phosphate <=> D-Glucono-1,5-lactone 6-phosphate. Reaction R02736 (BC1003_0886, BC1003_4793, BC1003_5730), as in step 1 of reaction sequence 7.
2. D-Glucono-1,5-lactone 6-phosphate <=> 6-Phospho-D-gluconate. Reaction R02035 (BC1003_0885, BC1003_1025), as in step 2 of reaction sequence 7.
3. 6-Phospho-D-gluconate <=> 2-Dehydro-3-deoxy-6-phospho-D-gluconate. 6-Phospho-D-gluconate <=> 2-Dehydro-3-deoxy-6-phospho-D-gluconate + H2O (R02036, EC 4.2.1.12). Catalysed by phosphogluconate dehydratase: BC1003_2950.
4. 2-Dehydro-3-deoxy-6-phospho-D-gluconate <=> D-Glyceraldehyde 3-phosphate + Pyruvate (R05605, EC 4.1.2.14). Catalysed by 2-dehydro-3-deoxyphosphogluconate aldolase / (4S)-4-hydroxy-2-oxoglutarate aldolase: BC1003_2949.

Reaction sequence 46:
1. Sulfate <=> Adenylyl sulfate. ATP + Sulfate <=> Diphosphate + Adenylyl sulfate (R00529, EC 2.7.7.4). Catalysed by sulfate adenylyltransferase subunit 1: BC1003_0841; sulfate adenylyltransferase subunit 2: BC1003_0840.
2. Adenylyl sulfate <=> 3'-Phosphoadenylyl sulfate. ATP + Adenylyl sulfate <=> ADP + 3'-Phosphoadenylyl sulfate (R00509, EC 2.7.1.25). Catalysed by adenylylsulfate kinase: BC1003_0735.
3. 3'-Phosphoadenylyl sulfate <=> Sulfite. Thioredoxin + 3'-Phosphoadenylyl sulfate <=> Thioredoxin disulfide + Sulfite + Adenosine 3',5'-bisphosphate (R02021, EC 1.8.4.8). Catalysed by phosphoadenosine phosphosulfate reductase: BC1003_0839.
4. Sulfite <=> Hydrogen sulfide. Hydrogen sulfide + 3 NADP+ + 3 H2O <=> Sulfite + 3 NADPH + 3 H+ (R00858, EC 1.8.1.2). Catalysed by sulfite reductase (NADPH) flavoprotein alpha-component: BC1003_1695; sulfite reductase (NADPH) hemoprotein beta-component: BC1003_0837.

Reaction sequence 47:
1. alpha-D-Glucose <=> alpha-D-Glucose 6-phosphate. Reaction R01786 (BC1003_0884), as in step 1 of reaction sequence 9. Alternatively: Reaction R02189 (BC1003_4794), as in step 1 of reaction sequence 9.
2. alpha-D-Glucose 6-phosphate <=> D-Glucose 1-phosphate. D-Glucose 1-phosphate <=> alpha-D-Glucose 6-phosphate (R00959, EC 5.4.2.2). Catalysed by phosphomannomutase / phosphoglucomutase: BC1003_0802.
3. D-Glucose 1-phosphate <=> UDP-glucose. UTP + D-Glucose 1-phosphate <=> Diphosphate + UDP-glucose (R00289, EC 2.7.7.9). Catalysed by UTP--glucose-1-phosphate uridylyltransferase: BC1003_1688, BC1003_2416, BC1003_4873.

Reaction sequence 48:
1. Glycine + Lipoylprotein <=> [Protein]-S8-aminomethyldihydrolipoyllysine + CO2 (R03425, EC 1.4.4.2). Catalysed by glycine cleavage system P protein (glycine dehydrogenase): BC1003_3426.
2. [Protein]-S8-aminomethyldihydrolipoyllysine + Tetrahydrofolate <=> Dihydrolipoylprotein + 5,10-Methylenetetrahydrofolate + Ammonia (R04125, EC 2.1.2.10). Catalysed by glycine cleavage system T protein (aminomethyltransferase): BC1003_3424.
3. Dihydrolipoylprotein <=> Lipoylprotein. Dihydrolipoylprotein + NAD+ <=> Lipoylprotein + NADH + H+ (R03815, EC 1.8.1.4). Catalysed by dihydrolipoyl dehydrogenase: BC1003_1155, BC1003_1987, BC1003_5962.
4. From the substrate of step 2: Glycine + Tetrahydrofolate <=> Ammonia + 5,10-Methylenetetrahydrofolate. Glycine + Tetrahydrofolate + NAD+ <=> 5,10-Methylenetetrahydrofolate + Ammonia + CO2 + NADH + H+ (R01221, EC 1.4.1.27). Catalysed by glycine cleavage system P protein (glycine dehydrogenase): BC1003_3426; dihydrolipoyl dehydrogenase: BC1003_1155, BC1003_1987, BC1003_5962; glycine cleavage system T protein (aminomethyltransferase): BC1003_3424; glycine cleavage system H protein: BC1003_3425.

Reaction sequence 49:
1. Catechol <=> cis,cis-Muconate. Catechol + Oxygen <=> cis,cis-Muconate (R00817, EC 1.13.11.1). Catalysed by catechol 1,2-dioxygenase: BC1003_3862.
2. cis,cis-Muconate <=> (S)-5-Oxo-2,5-dihydrofuran-2-acetate (R06989, EC 5.5.1.1). Catalysed by muconate cycloisomerase: BC1003_3864.
3. (S)-5-Oxo-2,5-dihydrofuran-2-acetate <=> 2-Oxo-2,3-dihydrofuran-5-acetate (R06990, EC 5.3.3.4). Catalysed by muconolactone D-isomerase: BC1003_3863.
4. 2-Oxo-2,3-dihydrofuran-5-acetate <=> 3-Oxoadipate. 2-Oxo-2,3-dihydrofuran-5-acetate + H2O <=> 3-Oxoadipate (R02991, EC 3.1.1.24). Catalysed by 3-oxoadipate enol-lactonase: BC1003_0218, BC1003_5108.

Reaction sequence 50:
1. 3-Methyl-2-oxobutanoic acid + Acetyl-CoA <=> alpha-Isopropylmalate. alpha-Isopropylmalate + CoA <=> Acetyl-CoA + 3-Methyl-2-oxobutanoic acid + H2O (R01213, EC 2.3.3.13). Catalysed by 2-isopropylmalate synthase: BC1003_1079, BC1003_2330.
2. alpha-Isopropylmalate => (2R,3S)-3-Isopropylmalate. alpha-Isopropylmalate <=> 2-Isopropylmaleate + H2O (R03968, EC 4.2.1.33). Catalysed by 3-isopropylmalate/(R)-2-methylmalate dehydratase large subunit: BC1003_0719, BC1003_1417, BC1003_4597; 3-isopropylmalate/(R)-2-methylmalate dehydratase small subunit: BC1003_0720, BC1003_1418, BC1003_4595. Then: (2R,3S)-3-Isopropylmalate <=> 2-Isopropylmaleate + H2O (R04001, EC 4.2.1.33). Catalysed by 3-isopropylmalate/(R)-2-methylmalate dehydratase large subunit: BC1003_0719, BC1003_1417, BC1003_4597; 3-isopropylmalate/(R)-2-methylmalate dehydratase small subunit: BC1003_0720, BC1003_1418, BC1003_4595.
3. (2R,3S)-3-Isopropylmalate <=> 4-Methyl-2-oxopentanoate. (2R,3S)-3-Isopropylmalate + NAD+ <=> (2S)-2-Isopropyl-3-oxosuccinate + NADH + H+ (R04426, EC 1.1.1.85). Catalysed by 3-isopropylmalate dehydrogenase: BC1003_4594. Then: 4-Methyl-2-oxopentanoate + CO2 <=> (2S)-2-Isopropyl-3-oxosuccinate (R01652). Non-enzymatic.

Reaction sequence 51 (genes listed for only part of it):
1. Acetyl-CoA <=> Malonyl-CoA. ATP + Acetyl-CoA + HCO3- <=> ADP + Orthophosphate + Malonyl-CoA (R00742, EC 6.4.1.2). Catalysed by acetyl-CoA carboxylase, biotin carboxylase subunit: BC1003_3013; acetyl-CoA carboxylase carboxyl transferase subunit alpha: BC1003_1237; acetyl-CoA carboxylase carboxyl transferase subunit beta: BC1003_4586; acetyl-CoA carboxylase biotin carboxyl carrier protein: BC1003_3012.
2. Malonyl-CoA <=> Malonyl-[acyl-carrier protein]. Malonyl-CoA + Acyl-carrier protein <=> CoA + Malonyl-[acyl-carrier protein] (R01626, EC 2.3.1.39). Catalysed by [acyl-carrier-protein] S-malonyltransferase: BC1003_2519.
3. From the substrate of step 1: Acetyl-CoA <=> Acetyl-[acyl-carrier protein]. Reaction R01624. No gene is listed for this step.
4. Acetyl-[acyl-carrier protein] + Malonyl-[acyl-carrier protein] <=> Acetoacetyl-[acp]. Reaction R04355 (BC1003_2647, BC1003_2651, BC1003_2516, BC1003_2648), as in step 1 of reaction sequence 1.
* Alternative to steps 3-4: Acetyl-CoA + Malonyl-[acyl-carrier protein] <=> Acetoacetyl-[acp]. Acetyl-CoA + Malonyl-[acyl-carrier protein] <=> Acetoacetyl-[acp] + CoA + CO2 (R10707, EC 2.3.1.180). Catalysed by 3-oxoacyl-[acyl-carrier-protein] synthase III: BC1003_2520.

Reaction sequence 52:
1. D-Glucose 1-phosphate <=> dTDP-glucose. dTTP + D-Glucose 1-phosphate <=> Diphosphate + dTDP-glucose (R02328, EC 2.7.7.24). Catalysed by glucose-1-phosphate thymidylyltransferase: BC1003_0748.
2. dTDP-glucose <=> dTDP-4-oxo-6-deoxy-D-glucose. dTDP-glucose <=> dTDP-4-oxo-6-deoxy-D-glucose + H2O (R06513, EC 4.2.1.46). Catalysed by dTDP-glucose 4,6-dehydratase: BC1003_0747.
3. dTDP-4-oxo-6-deoxy-D-glucose <=> dTDP-4-dehydro-beta-L-rhamnose (R06514, EC 5.1.3.13). Catalysed by dTDP-4-dehydrorhamnose 3,5-epimerase: BC1003_0749, BC1003_2204.
4. dTDP-4-dehydro-beta-L-rhamnose <=> dTDP-L-rhamnose. dTDP-L-rhamnose + NADP+ <=> dTDP-4-dehydro-beta-L-rhamnose + NADPH + H+ (R02777, EC 1.1.1.133). Catalysed by dTDP-4-dehydrorhamnose reductase: BC1003_0750, BC1003_2281.

Reaction sequence 53:
1. Octanoyl-[acp] <=> [Lipoyl-carrier protein E2]-N6-octanoyl-L-lysine. Octanoyl-[acp] + Lipoyl-carrier protein E2 <=> [Lipoyl-carrier protein E2]-N6-octanoyl-L-lysine + Acyl-carrier protein (R12427, EC 2.3.1.181). Catalysed by lipoyl(octanoyl) transferase: BC1003_0242.
2. [Lipoyl-carrier protein E2]-N6-octanoyl-L-lysine <=> Enzyme N6-(dihydrolipoyl)lysine. [Lipoyl-carrier protein E2]-N6-octanoyl-L-lysine + [Fe-S] cluster scaffold protein carrying a [4Fe-4S]2+ cluster + 2 S-Adenosyl-L-methionine + 2 Reduced [2Fe-2S] ferredoxin + 8 H+ <=> Enzyme N6-(dihydrolipoyl)lysine + [Fe-S] cluster scaffold protein + 2 Hydrogen sulfide + 4 Fe2+ + 2 L-Methionine + 2 5'-Deoxyadenosine + 2 Oxidized [2Fe-2S] ferredoxin (R12423, EC 2.8.1.8). Catalysed by lipoyl synthase: BC1003_0243.
3. From the substrate of step 1: Octanoyl-[acp] <=> [Glycine cleavage system H]-N6-octanoyl-L-lysine. Octanoyl-[acp] + Glycine cleavage system H <=> [Glycine cleavage system H]-N6-octanoyl-L-lysine + Acyl-carrier protein (R12428, EC 2.3.1.181). Catalysed by lipoyl(octanoyl) transferase: BC1003_0242.
4. [Glycine cleavage system H]-N6-octanoyl-L-lysine <=> Dihydrolipoylprotein. [Glycine cleavage system H]-N6-octanoyl-L-lysine + [Fe-S] cluster scaffold protein carrying a [4Fe-4S]2+ cluster + 2 S-Adenosyl-L-methionine + 2 Reduced [2Fe-2S] ferredoxin + 8 H+ <=> Dihydrolipoylprotein + [Fe-S] cluster scaffold protein + 2 Hydrogen sulfide + 4 Fe2+ + 2 L-Methionine + 2 5'-Deoxyadenosine + 2 Oxidized [2Fe-2S] ferredoxin (R12424, EC 2.8.1.8). Catalysed by lipoyl synthase: BC1003_0243.

Reaction sequence 54:
1. Hydroxyproline <=> cis-4-Hydroxy-D-proline (R03296, EC 5.1.1.8). Catalysed by 4-hydroxyproline epimerase: BC1003_5297.
2. cis-4-Hydroxy-D-proline <=> 1-Pyrroline-4-hydroxy-2-carboxylate. cis-4-Hydroxy-D-proline + Acceptor <=> 1-Pyrroline-4-hydroxy-2-carboxylate + Reduced acceptor (R11428, EC 1.5.99.-). Catalysed by D-hydroxyproline dehydrogenase subunit beta: BC1003_5298; D-hydroxyproline dehydrogenase subunit alpha: BC1003_5300; D-hydroxyproline dehydrogenase subunit gamma: BC1003_2104, BC1003_5299, BC1003_5495.
3. 1-Pyrroline-4-hydroxy-2-carboxylate <=> 2,5-Dioxopentanoate. 1-Pyrroline-4-hydroxy-2-carboxylate + H2O <=> 2,5-Dioxopentanoate + Ammonia (R02280, EC 3.5.4.22). Catalysed by 1-pyrroline-4-hydroxy-2-carboxylate deaminase: BC1003_5296.
4. 2,5-Dioxopentanoate <=> 2-Oxoglutarate. 2,5-Dioxopentanoate + NADP+ + H2O <=> 2-Oxoglutarate + NADPH + H+ (R00264, EC 1.2.1.26, 1.2.1.3). Catalysed by aldehyde dehydrogenase (NAD+): BC1003_0925, BC1003_1806, BC1003_1908, BC1003_2073, BC1003_4170, BC1003_4291, BC1003_4336, BC1003_5011; 2,5-dioxopentanoate dehydrogenase: BC1003_5688.

Reaction sequence 55:
1. GMP <=> Guanosine. GMP + H2O <=> Guanosine + Orthophosphate (R01227, EC 3.1.3.5). Catalysed by 5'-nucleotidase: BC1003_0364; 5'/3'-nucleotidase: BC1003_1547.
2. Guanosine <=> Guanine. Guanosine + Orthophosphate <=> Guanine + alpha-D-Ribose 1-phosphate (R02147, EC 2.4.2.1). Catalysed by purine-nucleoside/S-methyl-5'-thioadenosine phosphorylase / adenosine deaminase: BC1003_1555; purine/pyrimidine-nucleoside phosphorylase: BC1003_4500.
3. Guanine <=> Xanthine. Guanine + H2O <=> Xanthine + Ammonia (R01676, EC 3.5.4.3). Catalysed by guanine deaminase: BC1003_2642.
4. Xanthine <=> Urate. Reaction R02103 (BC1003_3702, BC1003_4274, BC1003_3703, BC1003_4273, BC1003_0522, BC1003_2638, BC1003_0523, BC1003_2639, BC1003_3704, BC1003_4272), as in step 7 of reaction sequence 30.

Reaction sequence 56:
1. Ectoine <=> N(alpha)-Acetyl-L-2,4-diaminobutyrate. Ectoine + H2O <=> N(alpha)-Acetyl-L-2,4-diaminobutyrate (R09800, EC 3.5.4.44). Catalysed by ectoine hydrolase: BC1003_5085.
2. N(alpha)-Acetyl-L-2,4-diaminobutyrate <=> L-2,4-Diaminobutanoate. N(alpha)-Acetyl-L-2,4-diaminobutyrate + H2O <=> L-2,4-Diaminobutanoate + Acetate (R09801, EC 3.5.1.125). Catalysed by N2-acetyl-L-2,4-diaminobutanoate deacetylase: BC1003_5086.
3. L-2,4-Diaminobutanoate <=> L-Aspartate 4-semialdehyde. L-Glutamate + L-Aspartate 4-semialdehyde <=> 2-Oxoglutarate + L-2,4-Diaminobutanoate (R06977, EC 2.6.1.76). Catalysed by L-2,4-diaminobutyrate transaminase: BC1003_5089.
4. L-Aspartate 4-semialdehyde <=> L-Aspartate. L-Aspartate 4-semialdehyde + NAD+ + H2O <=> L-Aspartate + NADH + H+ (R09805, EC 1.2.1.-). Catalysed by aspartate-semialdehyde dehydrogenase: BC1003_5088.

Reaction sequence 57:
1. 1,6-Anhydro-N-acetyl-beta-muramate <=> N-Acetylmuramic acid 6-phosphate. ATP + 1,6-Anhydro-N-acetyl-beta-muramate + H2O <=> ADP + N-Acetylmuramic acid 6-phosphate (R12755, EC 2.7.1.170). Catalysed by anhydro-N-acetylmuramic acid kinase: BC1003_2932.
2. N-Acetylmuramic acid 6-phosphate <=> N-Acetylmuramate. N-Acetylmuramic acid 6-phosphate + H2O <=> N-Acetylmuramate + Orthophosphate (R11785, EC 3.1.3.105). Catalysed by N-acetyl-D-muramate 6-phosphate phosphatase: BC1003_2611.
3. N-Acetylmuramate <=> N-Acetylmuramic acid alpha-1-phosphate. N-Acetylmuramate + ATP <=> N-Acetylmuramic acid alpha-1-phosphate + ADP (R11024, EC 2.7.1.221). Catalysed by N-acetylmuramate 1-kinase: BC1003_0398.
4. N-Acetylmuramic acid alpha-1-phosphate <=> UDP-N-acetylmuramate. N-Acetylmuramic acid alpha-1-phosphate + UTP <=> UDP-N-acetylmuramate + Diphosphate (R11025, EC 2.7.7.99). Catalysed by N-acetyl-alpha-D-muramate 1-phosphate uridylyltransferase: BC1003_0397.

Reaction sequence 58:
1. 3-Phospho-D-glycerate <=> 3-Phosphonooxypyruvate. 3-Phospho-D-glycerate + NAD+ <=> 3-Phosphonooxypyruvate + NADH + H+ (R01513, EC 1.1.1.95). Catalysed by D-3-phosphoglycerate dehydrogenase / 2-oxoglutarate reductase: BC1003_0064, BC1003_3555.
2. 3-Phosphonooxypyruvate <=> O-Phospho-L-serine. O-Phospho-L-serine + 2-Oxoglutarate <=> 3-Phosphonooxypyruvate + L-Glutamate (R04173, EC 2.6.1.52). Catalysed by phosphoserine aminotransferase: BC1003_2606.
3. O-Phospho-L-serine <=> L-Serine. O-Phospho-L-serine + H2O <=> L-Serine + Orthophosphate (R00582, EC 3.1.3.3). Catalysed by phosphoserine phosphatase: BC1003_1565.

Reaction sequence 59:
1. Chorismate <=> Prephenate (R01715, EC 5.4.99.5). Catalysed by chorismate mutase: BC1003_2669; chorismate mutase / prephenate dehydratase: BC1003_2605.
2. Prephenate <=> Phenylpyruvate. Prephenate <=> Phenylpyruvate + H2O + CO2 (R01373, EC 4.2.1.51, 4.2.1.91). Catalysed by cyclohexadienyl dehydratase: BC1003_3445; chorismate mutase / prephenate dehydratase: BC1003_2605.
3. Phenylpyruvate <=> L-Phenylalanine. L-Phenylalanine + 2-Oxoglutarate <=> Phenylpyruvate + L-Glutamate (R00694, EC 2.6.1.57, 2.6.1.9). Catalysed by histidinol-phosphate aminotransferase: BC1003_0308, BC1003_2604, BC1003_3159; aromatic-amino-acid transaminase: BC1003_2271, BC1003_3749.

Reaction sequence 60:
1. L-Glutamate <=> L-Glutamyl 5-phosphate. ATP + L-Glutamate <=> ADP + L-Glutamyl 5-phosphate (R00239, EC 2.7.2.11). Catalysed by glutamate 5-kinase: BC1003_3032.
2. L-Glutamyl 5-phosphate <=> L-Glutamate 5-semialdehyde. L-Glutamate 5-semialdehyde + Orthophosphate + NADP+ <=> L-Glutamyl 5-phosphate + NADPH + H+ (R03313, EC 1.2.1.41). Catalysed by glutamate-5-semialdehyde dehydrogenase: BC1003_2957.
3. L-Glutamate 5-semialdehyde <=> (S)-1-Pyrroline-5-carboxylate. L-Glutamate 5-semialdehyde <=> (S)-1-Pyrroline-5-carboxylate + H2O (R03314). Non-enzymatic.
4. (S)-1-Pyrroline-5-carboxylate <=> L-Proline. L-Proline + NADP+ <=> (S)-1-Pyrroline-5-carboxylate + NADPH + H+ (R01251, EC 1.5.1.2). Catalysed by pyrroline-5-carboxylate reductase: BC1003_0443.

Reaction sequence 61:
1. Choline <=> Betaine aldehyde. Choline + Acceptor <=> Betaine aldehyde + Reduced acceptor (R01025, EC 1.1.99.1). Catalysed by choline dehydrogenase: BC1003_5871.
2. Betaine aldehyde <=> Betaine. Betaine aldehyde + NAD+ + H2O <=> Betaine + NADH + 2 H+ (R02565, EC 1.2.1.8). Catalysed by betaine-aldehyde dehydrogenase: BC1003_5872. Alternatively: Betaine aldehyde + NADP+ + H2O <=> Betaine + NADPH + 2 H+ (R02566, EC 1.2.1.8). Catalysed by betaine-aldehyde dehydrogenase: BC1003_5872.

Reaction sequence 62:
1. Nitrate <=> Nitrite. Nitrite + Acceptor + H2O <=> Nitrate + Reduced acceptor (R00798, EC 1.7.99.-). Catalysed by nitrate reductase / nitrite oxidoreductase, alpha subunit: BC1003_4846; nitrate reductase / nitrite oxidoreductase, beta subunit: BC1003_4845; assimilatory nitrate reductase catalytic subunit: BC1003_1357; nitrate reductase gamma subunit: BC1003_4843. Alternatively: Nitrate + Hydroquinone <=> Nitrite + Quinone + H2O (R09497, EC 1.7.5.1). Catalysed by nitrate reductase / nitrite oxidoreductase, alpha subunit: BC1003_4846; nitrate reductase / nitrite oxidoreductase, beta subunit: BC1003_4845; nitrate reductase gamma subunit: BC1003_4843.
2. Nitrite <=> Ammonia. Ammonia + 3 NAD+ + 2 H2O <=> Nitrite + 3 NADH + 3 H+ (R00787, EC 1.7.1.15, 1.7.1.4). Catalysed by nitrite reductase (NADH) large subunit: BC1003_1354, BC1003_1693; nitrite reductase (NADH) small subunit: BC1003_1355, BC1003_1694; nitrite reductase [NAD(P)H] large subunit: BC1003_1356.

Reaction sequence 63:
1. Phosphatidate <=> CDP-diacylglycerol. CTP + Phosphatidate <=> Diphosphate + CDP-diacylglycerol (R01799, EC 2.7.7.41). Catalysed by phosphatidate cytidylyltransferase: BC1003_1293.
2. CDP-diacylglycerol <=> Phosphatidylserine. CDP-diacylglycerol + L-Serine <=> CMP + Phosphatidylserine (R01800, EC 2.7.8.8). Catalysed by CDP-diacylglycerol---serine O-phosphatidyltransferase: BC1003_2331.
3. Phosphatidylserine <=> Phosphatidylethanolamine. Phosphatidylserine <=> Phosphatidylethanolamine + CO2 (R02055, EC 4.1.1.65). Catalysed by phosphatidylserine decarboxylase: BC1003_2332, BC1003_4054.

Reaction sequence 64:
1. Carbamoyl phosphate + L-Ornithine <=> L-Citrulline. Carbamoyl phosphate + L-Ornithine <=> Orthophosphate + L-Citrulline (R01398, EC 2.1.3.3). Catalysed by ornithine carbamoyltransferase: BC1003_1762, BC1003_2791.
2. L-Citrulline + L-Aspartate <=> N-(L-Arginino)succinate. ATP + L-Citrulline + L-Aspartate <=> AMP + Diphosphate + N-(L-Arginino)succinate (R01954, EC 6.3.4.5). Catalysed by argininosuccinate synthase: BC1003_2792.
3. N-(L-Arginino)succinate <=> L-Arginine + Fumarate. N-(L-Arginino)succinate <=> Fumarate + L-Arginine (R01086, EC 4.3.2.1). Catalysed by argininosuccinate lyase: BC1003_0914.

Reaction sequence 65:
1. D-Fructose 6-phosphate <=> D-Mannose 6-phosphate. D-Mannose 6-phosphate <=> D-Fructose 6-phosphate (R00772, EC 5.3.1.8). Catalysed by mannose-1-phosphate guanylyltransferase / mannose-6-phosphate isomerase: BC1003_0546, BC1003_0773, BC1003_1668, BC1003_3966.
2. D-Mannose 6-phosphate <=> D-Mannose 1-phosphate (R01818, EC 5.4.2.8). Catalysed by phosphomannomutase / phosphoglucomutase: BC1003_0802.
3. D-Mannose 1-phosphate <=> GDP-mannose. GTP + D-Mannose 1-phosphate <=> Diphosphate + GDP-mannose (R00885, EC 2.7.7.13). Catalysed by mannose-1-phosphate guanylyltransferase / mannose-6-phosphate isomerase: BC1003_0546, BC1003_0773, BC1003_1668, BC1003_3966.

Reaction sequence 66:
1. GDP-mannose <=> GDP-4-dehydro-6-deoxy-D-mannose. GDP-mannose <=> GDP-4-dehydro-6-deoxy-D-mannose + H2O (R00888, EC 4.2.1.47). Catalysed by GDPmannose 4,6-dehydratase: BC1003_0550, BC1003_1679.
2. GDP-4-dehydro-6-deoxy-D-mannose <=> GDP-6-deoxy-D-talose. GDP-6-deoxy-D-talose + NAD+ <=> GDP-4-dehydro-6-deoxy-D-mannose + NADH + H+ (R03396, EC 1.1.1.135). Catalysed by GDP-6-deoxy-D-talose 4-dehydrogenase: BC1003_0746. Alternatively: GDP-6-deoxy-D-talose + NADP+ <=> GDP-4-dehydro-6-deoxy-D-mannose + NADPH + H+ (R03398, EC 1.1.1.135). Catalysed by GDP-6-deoxy-D-talose 4-dehydrogenase: BC1003_0746.

Reaction sequence 67:
1. L-Glutamate <=> gamma-L-Glutamyl-L-cysteine. ATP + L-Glutamate + L-Cysteine <=> ADP + Orthophosphate + gamma-L-Glutamyl-L-cysteine (R00894, EC 6.3.2.2). Catalysed by glutamate---cysteine ligase: BC1003_0261, BC1003_3505; glutamate---cysteine ligase / carboxylate-amine ligase: BC1003_3482.
2. gamma-L-Glutamyl-L-cysteine <=> Glutathione. ATP + gamma-L-Glutamyl-L-cysteine + Glycine <=> ADP + Orthophosphate + Glutathione (R00497, EC 6.3.2.3). Catalysed by glutathione synthase: BC1003_0262.

Reaction sequence 68:
1. Acetyl-CoA <=> Acetyl phosphate. Acetyl-CoA + Orthophosphate <=> CoA + Acetyl phosphate (R00230, EC 2.3.1.8). Catalysed by phosphate acetyltransferase: BC1003_1375.
2. Acetyl phosphate <=> Acetate. ATP + Acetate <=> ADP + Acetyl phosphate (R00315, EC 2.7.2.1). Catalysed by acetate kinase: BC1003_3684.

Reaction sequence 69:
1. L-Proline <=> (S)-1-Pyrroline-5-carboxylate. L-Proline + Quinone <=> (S)-1-Pyrroline-5-carboxylate + Hydroquinone (R01253, EC 1.5.5.2). Catalysed by RHH-type transcriptional regulator, proline utilization regulon repressor / proline dehydrogenase / delta 1-pyrroline-5-carboxylate dehydrogenase: BC1003_3441.
2. (S)-1-Pyrroline-5-carboxylate <=> L-Glutamate 5-semialdehyde. L-Glutamate 5-semialdehyde <=> (S)-1-Pyrroline-5-carboxylate + H2O (R03314). Non-enzymatic.
3. L-Glutamate 5-semialdehyde <=> L-Glutamate. L-Glutamate 5-semialdehyde + NADP+ + H2O <=> L-Glutamate + NADPH + H+ (R13148, EC 1.2.1.88). Catalysed by 1-pyrroline-5-carboxylate dehydrogenase: BC1003_6034; RHH-type transcriptional regulator, proline utilization regulon repressor / proline dehydrogenase / delta 1-pyrroline-5-carboxylate dehydrogenase: BC1003_3441.

Reaction sequence 70 (genes listed for only part of it):
1. Uroporphyrinogen III <=> Precorrin 2. 2 S-Adenosyl-L-methionine + Uroporphyrinogen III <=> 2 S-Adenosyl-L-homocysteine + Precorrin 2 (R03194, EC 2.1.1.107). Catalysed by uroporphyrin-III C-methyltransferase: BC1003_0842, BC1003_1692, BC1003_5842; uroporphyrinogen III methyltransferase / synthase: BC1003_0919.
2. Precorrin 2 <=> Sirohydrochlorin. Reaction R03947. No gene is listed for this step.
3. Sirohydrochlorin <=> Cobalt-sirohydrochlorin. Sirohydrochlorin + Cobalt ion <=> Cobalt-sirohydrochlorin + 2 H+ (R05807, EC 4.99.1.3). Catalysed by sirohydrochlorin cobaltochelatase: BC1003_0843.
4. Cobalt-sirohydrochlorin <=> Cobalt-factor III. Cobalt-sirohydrochlorin + S-Adenosyl-L-methionine <=> Cobalt-factor III + S-Adenosyl-L-homocysteine (R05808, EC 2.1.1.151). Catalysed by precorrin-2/cobalt-factor-2 C20-methyltransferase: BC1003_3741.
5. Cobalt-factor III <=> Cobalt-precorrin 4. S-Adenosyl-L-methionine + Cobalt-factor III + Reduced acceptor <=> S-Adenosyl-L-homocysteine + Cobalt-precorrin 4 + Acceptor (R11580, EC 2.1.1.272). Catalysed by cobalt-precorrin 5A hydrolase / cobalt-factor III methyltransferase / precorrin-3B C17-methyltransferase: BC1003_3742.
6. Cobalt-precorrin 4 <=> Cobalt-precorrin 5A. Cobalt-precorrin 4 + S-Adenosyl-L-methionine <=> Cobalt-precorrin 5A + S-Adenosyl-L-homocysteine (R05810, EC 2.1.1.271). Catalysed by precorrin-4/cobalt-precorrin-4 C11-methyltransferase: BC1003_3735.
7. Cobalt-precorrin 5A <=> Cobalt-precorrin 5B. Cobalt-precorrin 5A + H2O <=> Cobalt-precorrin 5B + Acetaldehyde (R07772, EC 3.7.1.12). Catalysed by cobalt-precorrin 5A hydrolase: BC1003_5841; cobalt-precorrin 5A hydrolase / cobalt-factor III methyltransferase / precorrin-3B C17-methyltransferase: BC1003_3742.
8. Cobalt-precorrin 5B <=> Cobalt-precorrin 6. Cobalt-precorrin 5B + S-Adenosyl-L-methionine <=> Cobalt-precorrin 6 + S-Adenosyl-L-homocysteine (R07773, EC 2.1.1.195). Catalysed by cobalt-precorrin-5B (C1)-methyltransferase: BC1003_3737.
9. Cobalt-precorrin 6 <=> Cobalt-dihydro-precorrin 6. Cobalt-precorrin 6 + NADH + H+ <=> Cobalt-dihydro-precorrin 6 + NAD+ (R05812, EC 1.3.1.106). Catalysed by precorrin-6A/cobalt-precorrin-6A reductase: BC1003_3736.
10. Cobalt-dihydro-precorrin 6 <=> Cobalt-precorrin 7. Cobalt-dihydro-precorrin 6 + S-Adenosyl-L-methionine <=> Cobalt-precorrin 7 + S-Adenosyl-L-homocysteine + CO2 (R07774, EC 2.1.1.196). Catalysed by precorrin-6B C5,15-methyltransferase / cobalt-precorrin-6B C5,C15-methyltransferase: BC1003_3738.
11. Cobalt-precorrin 7 <=> Cobalt-precorrin 8. Cobalt-precorrin 7 + S-Adenosyl-L-methionine <=> Cobalt-precorrin 8 + S-Adenosyl-L-homocysteine (R07775, EC 2.1.1.289). Catalysed by precorrin-6B C5,15-methyltransferase / cobalt-precorrin-6B C5,C15-methyltransferase: BC1003_3738.
12. Cobalt-precorrin 8 <=> Cobyrinate (R05814, EC 5.4.99.60). Catalysed by precorrin-8X/cobalt-precorrin-8 methylmutase: BC1003_3740.
13. Cobyrinate <=> Cob(II)yrinate a,c diamide. Cobyrinate + 2 L-Glutamine + 2 ATP + 2 H2O <=> Cob(II)yrinate a,c diamide + 2 L-Glutamate + 2 ADP + 2 Orthophosphate (R05815, EC 6.3.5.11). Catalysed by cobyrinic acid a,c-diamide synthase: BC1003_5839.

Reaction sequence 71 (genes listed for only part of it):
1. D-Ribulose 1,5-bisphosphate <=> 2-Phosphoglycolate + 3-Phospho-D-glycerate. D-Ribulose 1,5-bisphosphate + Oxygen <=> 3-Phospho-D-glycerate + 2-Phosphoglycolate (R03140, EC 4.1.1.39). Catalysed by ribulose-bisphosphate carboxylase large chain: BC1003_5439; ribulose-bisphosphate carboxylase small chain: BC1003_5440.
2. 2-Phosphoglycolate <=> Glycolate. 2-Phosphoglycolate + H2O <=> Glycolate + Orthophosphate (R01334, EC 3.1.3.18). Catalysed by phosphoglycolate phosphatase: BC1003_2528, BC1003_3081, BC1003_5416.
3. Glycolate + Oxygen <=> Glyoxylate + Hydrogen peroxide (R00475, EC 1.1.3.15). Catalysed by glycolate dehydrogenase FAD-linked subunit: BC1003_0447; glycolate dehydrogenase FAD-binding subunit: BC1003_0446; glycolate dehydrogenase iron-sulfur subunit: BC1003_0445.
4. Hydrogen peroxide => Oxygen. 2 Hydrogen peroxide <=> Oxygen + 2 H2O (R00009, EC 1.11.1.6). Catalysed by catalase: BC1003_0439, BC1003_4179.
5. From the product of step 3: Glyoxylate + L-Glutamate <=> 2-Oxoglutarate + Glycine. Glycine + 2-Oxoglutarate <=> Glyoxylate + L-Glutamate (R00372, EC 2.6.1.44, 2.6.1.-). Catalysed by alanine-glyoxylate transaminase / serine-glyoxylate transaminase / serine-pyruvate transaminase: BC1003_4693; 2-aminoadipate transaminase: BC1003_0996, BC1003_4457, BC1003_5954.
* Alternative to step 5: Glyoxylate <=> Glycine. L-Alanine + Glyoxylate <=> Pyruvate + Glycine (R00369, EC 2.6.1.44, 2.6.1.-). Catalysed by alanine-glyoxylate transaminase / serine-glyoxylate transaminase / serine-pyruvate transaminase: BC1003_4693; 2-aminoadipate transaminase: BC1003_0996, BC1003_4457, BC1003_5954.
6. Glycine <=> L-Serine. Reaction R00945 (BC1003_0487, BC1003_5876), as in step 4 of reaction sequence 21.
7. L-Serine + Glyoxylate <=> Hydroxypyruvate + Glycine (R00588, EC 2.6.1.45). Catalysed by alanine-glyoxylate transaminase / serine-glyoxylate transaminase / serine-pyruvate transaminase: BC1003_4693.
8. Hydroxypyruvate <=> D-Glycerate. D-Glycerate + NAD+ <=> Hydroxypyruvate + NADH + H+ (R01388, EC 1.1.1.81). Catalysed by glyoxylate/hydroxypyruvate/2-ketogluconate reductase: BC1003_1871, BC1003_2536; glyoxylate/hydroxypyruvate reductase: BC1003_0191, BC1003_4338. Alternatively: D-Glycerate + NADP+ <=> Hydroxypyruvate + NADPH + H+ (R01392, EC 1.1.1.79, 1.1.1.81). Catalysed by glyoxylate/hydroxypyruvate/2-ketogluconate reductase: BC1003_1871, BC1003_2536; glyoxylate/hydroxypyruvate reductase: BC1003_0191, BC1003_4338.
9. D-Glycerate <=> 3-Phospho-D-glycerate. Reaction R01514. No gene is listed for this step.

The pathway described above: Metabolic pathways - Burkholderia sp. CCGE1003
KEGG pathway bgf01100
